One subsystem of 127 (SBRG/bigg_models), a genome-scale metabolic model of an organism or community that the file does not name: 9 reactions and 8 genes.

1. Aminoacetone:oxygen oxidoreductase(deaminating)(flavin-containing), EC 1.4.3.21, 1.4.3.4, 1.4.3.6
   H2O + Aminoacetone + O2 -> Ammonium + Hydrogen peroxide + Methylglyoxal  (cytosol)

2. Aldose reductase (methylglyoxal), EC 1.1.1, 1.1.1.-
   Methylglyoxal + Nicotinamide adenine dinucleotide phosphate - reduced + H+ -> Nicotinamide adenine dinucleotide phosphate + Acetol  (cytosol)
   Genes: ECD_02885 or ECD_00200 or ECD_01750 or ECD_02876

3. Glyoxalase III, EC 4.2.1.130
   H2O + Methylglyoxal -> D-Lactate + H+  (cytosol)

4. D-Lactaldehyde:NAD+ 1-oxidoreductase, EC 1.1.1.78, 1.1.1.79
   H+ + Nicotinamide adenine dinucleotide - reduced + Methylglyoxal -> Nicotinamide adenine dinucleotide + D-Lactaldehyde  (cytosol)
   Genes: ECD_03831

5. Lacaldehyde reductase (R-propane-1,2-diol forming), EC 1.1.1.77
   H+ + Nicotinamide adenine dinucleotide - reduced + D-Lactaldehyde <-> Nicotinamide adenine dinucleotide + (R)-Propane-1,2-diol  (cytosol)

6. L-Lactaldehyde:NADP+ 1-oxidoreductase, EC 1.1.1.283, 1.2.1.49
   Nicotinamide adenine dinucleotide phosphate - reduced + Methylglyoxal + H+ -> Nicotinamide adenine dinucleotide phosphate + L-Lactaldehyde  (cytosol)

7. Lactoylglutathione lyase, EC 4.4.1.5
   Reduced glutathione + Methylglyoxal -> (R)-S-Lactoylglutathione  (cytosol)
   Genes: ECD_01621

8. Hydroxyacylglutathione hydrolase, EC 3.1.2.6
   H2O + (R)-S-Lactoylglutathione -> D-Lactate + Reduced glutathione + H+  (cytosol)
   Genes: ECD_00205

9. Methylglyoxal synthase, EC 4.2.3.3
   Dihydroxyacetone phosphate -> Methylglyoxal + Phosphate  (cytosol)
   Genes: ECD_00967

Subsystem: Methylglyoxal Metabolism